Gut microbiome atlas model msp_0213: Valine, leucine and isoleucine degradation
Organism: Flavonifractor plautii (metagenomic species pangenome msp_0213)
11 reactions.
The model file names no subsystems; reactions are grouped by the subsystem or pathway that their identifiers have in BiGG, VMH, KEGG or MetaCyc, so a group may be only a fragment of its pathway.

1. (R)-2-Methyl-3-oxopropanoyl-CoA CoA-carbonylmutase (rxn00602), EC 5.4.99.2
   L-methylmalonyl-CoA <-> Succinyl-CoA  (cytosol)

2. Propanoyl-CoA:acetyl-CoA C-acyltransferase (rxn00676), EC 2.3.1.16
   CoA + 2-Methylacetoacetyl-CoA -> Acetyl-CoA + Propionyl-CoA  (cytosol)

3. Propanoyl-CoA:carbon-dioxide ligase (ADP-forming) (rxn01355), EC 6.4.1.3
   ATP + Propionyl-CoA + H2CO3 -> ADP + Phosphate + H+ + D-methylmalonyl-CoA  (cytosol)

4. (R)-2-Methyl-3-oxopropanoyl-CoA 2-epimerase (rxn01996), EC 5.1.99.1
   L-methylmalonyl-CoA <-> D-methylmalonyl-CoA  (cytosol)

5. L-Leucine:2-oxoglutarate aminotransferase (rxn00806), EC 2.6.1.42, 2.6.1.6, 2.6.1.67
   2-Oxoglutarate + L-Leucine <-> L-Glutamate + 4MOP  (cytosol)

6. L-Valine:2-oxoglutarate aminotransferase (rxn00903), EC 2.6.1.42, 2.6.1.6
   2-Oxoglutarate + L-Valine <-> L-Glutamate + 3-Methyl-2-oxobutanoate  (cytosol)

7. L-Isoleucine:2-oxoglutarate aminotransferase (rxn01575), EC 2.6.1.42
   2-Oxoglutarate + L-Isoleucine <-> L-Glutamate + 3MOP  (cytosol)

8. (S)-3-Hydroxy-3-methylglutaryl-CoA hydro-lyase (rxn01504), EC 4.2.1.18
   HMG-CoA <-> H2O + 3-Methylglutaconyl-CoA  (cytosol)

9. 3-Methylcrotonoyl-CoA:carbon-dioxide ligase (ADP-forming) (rxn02889), EC 6.4.1.4
   ATP + H2CO3 + Dimethylacryloyl-CoA <-> ADP + Phosphate + H+ + 3-Methylglutaconyl-CoA  (cytosol)

10. (S)-Methylmalonate semialdehyde:NAD+ oxidoreductase (rxn02729), EC 1.2.1.3
   H2O + NAD + 3-Oxo-2-methylpropanoate -> NADH + 2 H+ + Methylmalonate  (cytosol)

11. 3-Methylbutanoyl-CoA:(acceptor) 2,3-oxidoreductase (rxn02866), EC 1.3.99.3, 1.3.99.10
   FADH2 + Dimethylacryloyl-CoA -> FAD + Isovaleryl-CoA  (cytosol)